One subsystem of results_no_weight_file (opencobra/cobratoolbox), a genome-scale metabolic model of Escherichia coli str. K-12 substr. MG1655: 3 reactions.
The model file names no subsystems; reactions are grouped by the subsystem or pathway that their identifiers have in BiGG, VMH, KEGG or MetaCyc, so a group may be only a fragment of its pathway.

- udpg + Quercetin ⇌ UDP C9H11N2O12P2 + Quercetin 7-O-glucoside in the cytosol. UDP-glucose:flavonol 7-O-beta-D-glucosyltransferase, no gene assigned.
- udpg + Quercetin ⇌ UDP C9H11N2O12P2 + Quercetin 7-O-glucoside in the extracellular space. UDP-glucose:flavonol 7-O-beta-D-glucosyltransferase, no gene assigned.
- udpg + Quercetin ⇌ UDP C9H11N2O12P2 + Quercetin 7-O-glucoside in the periplasm. UDP-glucose:flavonol 7-O-beta-D-glucosyltransferase, no gene assigned.

Subsystem: quercetin glycoside biosynthesis (Arabidopsis)